One subsystem of KBase model GCF_000008365.1, a genome-scale metabolic model of Mycoplasma mobile 163K: 16 reactions and 2 genes.
The model file names no subsystems; reactions are grouped by the subsystem or pathway that their identifiers have in BiGG, VMH, KEGG or MetaCyc, so a group may be only a fragment of its pathway.

- ATP + L-Glutamate + tRNA-Glu -> PPi + AMP + H+ + L-Glutamyl-tRNA-Glu in the cytosol. L-Glutamate:tRNA(Glu) ligase (AMP-forming) (EC 6.1.1.17, 6.1.1.24), encoded by MMOB_RS00035. KEGG R05578.
- O2 + 4 H+ + 4 Fe2+ <-> 2 H2O + 4 fe3 in the cytosol. Fe(II):oxygen oxidoreductase (EC 1.16.3.1), encoded by MMOB_RS02945. KEGG R00078.
- 2 5-Aminolevulinate -> 2 H2O + H+ + Porphobilinogen in the cytosol. 5-aminolevulinate hydro-lyase (adding 5-aminolevulinate and cyclizing; porphobilinogen-forming) (EC 4.2.1.24), no gene assigned. KEGG R00036.
- H2O + 4 Porphobilinogen -> 4 NH3 + Hydroxymethylbilane in the cytosol. porphobilinogen:(4-[2-carboxyethyl]-3-[carboxymethyl]pyrrol-2-yl)methyltransferase (hydrolysing) (EC 2.5.1.61, 4.3.1.8), no gene assigned. KEGG R00084.
- Hydroxymethylbilane -> H2O + UroporphyrinogenIII in the cytosol. Hydroxymethylbilane hydro-lyase(cyclizing) (EC 4.2.1.75), no gene assigned. KEGG R03165.
- 2 S-Adenosyl-L-methionine + UroporphyrinogenIII -> 2 S-Adenosyl-homocysteine + H+ + Precorrin 2 in the cytosol. S-Adenosyl-L-methionine:uroporphyrin-III C-methyltransferase (EC 2.1.1.107), no gene assigned. KEGG R03194.
- NAD + Precorrin 2 -> NADH + 2 H+ + Sirohydrochlorin in the cytosol. S-Adenosyl-L-methionine:uroporphyrin-III C-methyltransferase (EC 1.3.1.76), no gene assigned. KEGG R03947.
- Sirohydrochlorin + Fe2+ -> 2 H+ + Siroheme in the cytosol. S-Adenosyl-L-methionine:uroporphyrin-III C-methyltransferase (EC 4.99.1.4), no gene assigned. KEGG R02864.
- 4 H+ + UroporphyrinogenIII -> 4 CO2 + CoproporphyrinogenIII in the cytosol. Uroporphyrinogen-III carboxy-lyase (EC 4.1.1.37), no gene assigned. KEGG R03197.
- Nicotinate ribonucleotide + Dimethylbenzimidazole -> H+ + Niacin + alpha-Ribazole 5'-phosphate in the cytosol. Nicotinate-nucleotide:dimethylbenzimidazole phospho-D-ribosyltransferase (EC 2.4.2.21), no gene assigned. KEGG R04148.
- H2O + alpha-Ribazole 5'-phosphate -> Phosphate + alpha-Ribazole in the cytosol. alpha-ribazole 5-phosphate phosphatase (EC 3.1.3.73), no gene assigned. KEGG R04594.
- alpha-Ribazole + Adenosylcobinamide-GDP -> H+ + GMP + Calomide in the cytosol. Adenosylcobalamin 5'-phosphate synthase (EC 2.7.8.26), no gene assigned. KEGG R05223.
- Protoporphyrin + Fe2+ -> Heme + 2 H+ in the cytosol. protoheme ferro-lyase (protoporphyrin-forming) (EC 4.99.1.1), no gene assigned. KEGG R00310.
- ATP + H+ + Cobinamide -> Triphosphate + Adenosyl cobinamide in the cytosol. ATP:cobinamide Cobeta-adenosyltransferase (EC 2.5.1.17), no gene assigned. KEGG R07268.
- ATP + Adenosyl cobinamide -> ADP + H+ + Adenosyl cobinamide phosphate in the cytosol. Adenosyl cobinamide kinase (EC 2.7.1.156), no gene assigned. KEGG R05221.
- GTP + Adenosyl cobinamide phosphate -> PPi + H+ + Adenosylcobinamide-GDP in the cytosol. Adenosyl cobinamide phosphate guanyltransferase (EC 2.7.7.62), no gene assigned. KEGG R05222.

Genes: MMOB_RS00035, MMOB_RS02945

Subsystem: Porphyrin and chlorophyll metabolism